glycine cleavage in an organism or community that the file does not name
Subsystem of Leptolyngbya_sp.O-77 (paromita98/RECONSTRUCTION-OF-GENOME-SCALE-METABOLIC-MODEL), a genome-scale metabolic model of an organism or community that the file does not name. It holds 10 reactions and 6 genes.

1. pyruvate:NAD+ 2-oxidoreductase (CoA-acetylating), EC 1.2.4.1
   Pyruvate + NAD + CoA → CO2 + NADH + Acetyl-CoA  (cytosol)
   Genes: (NZ_AP017367_1_29956_28976 and NZ_AP017367_1_3816554_3815529) or NZ_AP017367_1_2402390_2403679 or NZ_AP017367_1_3216057_3217361

2. glycine synthase, EC 1.4.4.2
   NAD + Glycine + Tetrahydrofolate → CO2 + NH3 + NADH + 5-10-Methylenetetrahydrofolate  (cytosol)
   Genes: NZ_AP017367_1_2330107_2327273 or NZ_AP017367_1_1250315_1249251 or NZ_AP017367_1_3216057_3217361

3. Dihydrolipoamide:NAD+ oxidoreductase, EC 1.8.1.4, 1.6.4.3
   NAD + Dihydrolipoamide ⇌ H+ + NADH + Lipoamide  (cytosol)
   Genes: NZ_AP017367_1_3216057_3217361

4. 2-oxoadipate dehydrogenase complex, EC 1.8.1.4, 1.6.4.3
   H+ + NAD + CoA + 2-Oxoadipate → CO2 + NADH + Glutaryl-CoA  (cytosol)
   Genes: NZ_AP017367_1_3216057_3217361

5. S-Aminomethyldihydrolipoylprotein:(6S)-tetrahydrofolate aminomethyltransferase (ammonia-forming), EC 2.1.2.10
   H2O + 5-10-Methenyltetrahydrofolate ⇌ H+ + 5-Formyltetrahydrofolate  (cytosol)
   Genes: NZ_AP017367_1_1250315_1249251

6. 2-Oxoglutarate dehydrogenase complex, EC 1.8.1.4, 1.6.4.3
   NAD + 2-Oxoglutarate + CoA → CO2 + NADH + Succinyl-CoA  (cytosol)
   Genes: NZ_AP017367_1_3216057_3217361

7. enzyme N6-(dihydrolipoyl)lysine:NAD+ oxidoreductase, EC 1.8.1.4, 1.6.4.3
   NAD + Dihydrolipoamide-E ⇌ H+ + NADH + Enzyme N6-(lipoyl)lysine  (cytosol)
   Genes: NZ_AP017367_1_3216057_3217361

8. glycine:lipoylprotein oxidoreductase (decarboxylating and acceptor-aminomethylating), EC 1.4.4.2
   H+ + Glycine + Lipoylprotein ⇌ CO2 + S-Aminomethyldihydrolipoylprotein  (cytosol)
   Genes: NZ_AP017367_1_2330107_2327273

9. S-aminomethyldihydrolipoylprotein:(6S)-tetrahydrofolate aminomethyltransferase (ammonia-forming), EC 2.1.2.10
   Tetrahydrofolate + S-Aminomethyldihydrolipoylprotein → NH3 + 5-10-Methylenetetrahydrofolate + Dihydrolipolprotein  (cytosol)
   Genes: NZ_AP017367_1_1250315_1249251

10. dihydrolipoylprotein:NAD+ oxidoreductase, EC 1.8.1.4, 1.6.4.3
   NAD + Dihydrolipolprotein ⇌ H+ + NADH + Lipoylprotein  (cytosol)
   Genes: NZ_AP017367_1_3216057_3217361

Genes: NZ_AP017367_1_29956_28976, NZ_AP017367_1_3816554_3815529, NZ_AP017367_1_2402390_2403679, NZ_AP017367_1_3216057_3217361, NZ_AP017367_1_2330107_2327273, NZ_AP017367_1_1250315_1249251